P1_F12 (Mvgnu/glyclact): Transport, Inner Membrane
Organism: an organism or community that the file does not name
140 reactions and 56 genes.
The model file names no subsystems; reactions are grouped by the subsystem or pathway that their identifiers have in BiGG, VMH, KEGG or MetaCyc, so a group may be only a fragment of its pathway.

- 1,2-Diacyl-sn-glycerol (didodecanoyl, n-C12:0) [periplasm] → 1,2-Diacyl-sn-glycerol (didodecanoyl, n-C12:0) [cytosol]. 1,2 diacylglycerol transport via flipping (periplasm to cytoplasm, n-C12:0), no gene assigned. MetaNetX MNXR94675.
- 1,2-Diacyl-sn-glycerol (ditetradecanoyl, n-C14:0) [periplasm] → 1,2-Diacyl-sn-glycerol (ditetradecanoyl, n-C14:0) [cytosol]. 1,2 diacylglycerol transport via flipping (periplasm to cytoplasm, n-C14:0), no gene assigned. MetaNetX MNXR94676.
- 1,2-Diacyl-sn-glycerol (ditetradec-7-enoyl, n-C14:1) [periplasm] → 1,2-Diacyl-sn-glycerol (ditetradec-7-enoyl, n-C14:1) [cytosol]. 1,2 diacylglycerol transport via flipping (periplasm to cytoplasm, n-C14:1), no gene assigned. MetaNetX MNXR94677.
- 1,2-Diacyl-sn-glycerol (dihexadecanoyl, n-C16:0) [periplasm] → 1,2-Diacyl-sn-glycerol (dihexadecanoyl, n-C16:0) [cytosol]. 1,2 diacylglycerol transport via flipping (periplasm to cytoplasm, n-C16:0), no gene assigned. MetaNetX MNXR94678.
- 1,2-Diacyl-sn-glycerol (dihexadec-9-enoyl, n-C16:1) [periplasm] → 1,2-Diacyl-sn-glycerol (dihexadec-9-enoyl, n-C16:1) [cytosol]. 1,2 diacylglycerol transport via flipping (periplasm to cytoplasm, n-C16:1), no gene assigned. MetaNetX MNXR94679.
- 1,2-Diacyl-sn-glycerol (dioctadecanoyl, n-C18:0) [periplasm] → 1,2-Diacyl-sn-glycerol (dioctadecanoyl, n-C18:0) [cytosol]. 1,2 diacylglycerol transport via flipping (periplasm to cytoplasm, n-C18:0), no gene assigned. MetaNetX MNXR94680.
- 1,2-Diacyl-sn-glycerol (dioctadec-11-enoyl, n-C18:1) [periplasm] → 1,2-Diacyl-sn-glycerol (dioctadec-11-enoyl, n-C18:1) [cytosol]. 1,2 diacylglycerol transport via flipping (periplasm to cytoplasm, n-C18:1), no gene assigned. MetaNetX MNXR94681.
- 2,5-diketo-D-gluconate [periplasm] + H+ [periplasm] → 2,5-diketo-D-gluconate [cytosol] + H+ [cytosol]. 2 5 diketo D gluconate transport via proton symport  reversible  periplasm, no gene assigned.
- 2-Acyl-sn-glycero-3-phosphoethanolamine (n-C12:0) [periplasm] → 2-Acyl-sn-glycero-3-phosphoethanolamine (n-C12:0) [cytosol]. 2-Acyl-sn-glycero-3-phosphoethanolamine (n-C12:0) transporter via facilitated diffusion (periplasm), no gene assigned. MetaNetX MNXR94750.
- 2-Acyl-sn-glycero-3-phosphoethanolamine (n-C14:1) [periplasm] → 2-Acyl-sn-glycero-3-phosphoethanolamine (n-C14:1) [cytosol]. 2-Acyl-sn-glycero-3-phosphoethanolamine (n-C14:1) transporter via facilitated diffusion (periplasm), no gene assigned. MetaNetX MNXR94752.
- 2-Acyl-sn-glycero-3-phosphoethanolamine (n-C16:1) [periplasm] → 2-Acyl-sn-glycero-3-phosphoethanolamine (n-C16:1) [cytosol]. 2-Acyl-sn-glycero-3-phosphoethanolamine (n-C16:1) transporter via facilitated diffusion (periplasm), no gene assigned. MetaNetX MNXR94754.
- 2-Acyl-sn-glycero-3-phosphoglycerol (n-C12:0) [periplasm] → 2-Acyl-sn-glycero-3-phosphoglycerol (n-C12:0) [cytosol]. 2-Acyl-sn-glycero-3-phosphoglycerol (n-C12:0) transporter via facilitated diffusion (periplasm), no gene assigned. MetaNetX MNXR94764.
- 2-Acyl-sn-glycero-3-phosphoglycerol (n-C14:0) [periplasm] → 2-Acyl-sn-glycero-3-phosphoglycerol (n-C14:0) [cytosol]. 2-Acyl-sn-glycero-3-phosphoglycerol (n-C14:0) transporter via facilitated diffusion (periplasm), no gene assigned. MetaNetX MNXR94765.
- 2-Acyl-sn-glycero-3-phosphoglycerol (n-C14:1) [periplasm] → 2-Acyl-sn-glycero-3-phosphoglycerol (n-C14:1) [cytosol]. 2-Acyl-sn-glycero-3-phosphoglycerol (n-C14:1) transporter via facilitated diffusion (periplasm), no gene assigned. MetaNetX MNXR94766.
- 2-Acyl-sn-glycero-3-phosphoglycerol (n-C16:0) [periplasm] → 2-Acyl-sn-glycero-3-phosphoglycerol (n-C16:0) [cytosol]. 2-Acyl-sn-glycero-3-phosphoglycerol (n-C16:0) transporter via facilitated diffusion (periplasm), no gene assigned. MetaNetX MNXR94767.
- 2-Acyl-sn-glycero-3-phosphoglycerol (n-C16:1) [periplasm] → 2-Acyl-sn-glycero-3-phosphoglycerol (n-C16:1) [cytosol]. 2-Acyl-sn-glycero-3-phosphoglycerol (n-C16:1) transporter via facilitated diffusion (periplasm), no gene assigned. MetaNetX MNXR94768.
- 2-Acyl-sn-glycero-3-phosphoglycerol (n-C18:0) [periplasm] → 2-Acyl-sn-glycero-3-phosphoglycerol (n-C18:0) [cytosol]. 2-Acyl-sn-glycero-3-phosphoglycerol (n-C18:0) transporter via facilitated diffusion (periplasm), no gene assigned. MetaNetX MNXR94769.
- 2-Acyl-sn-glycero-3-phosphoglycerol (n-C18:1) [periplasm] → 2-Acyl-sn-glycero-3-phosphoglycerol (n-C18:1) [cytosol]. 2-Acyl-sn-glycero-3-phosphoglycerol (n-C18:1) transporter via facilitated diffusion (periplasm), no gene assigned. MetaNetX MNXR94770.
- 3,4-Dihydroxybenzoate [periplasm] + H+ [periplasm] → 3,4-Dihydroxybenzoate [cytosol] + H+ [cytosol]. 3,4DHBZ1t LPAREN pp RPAREN, encoded by BPNFEDHH_00513. MetaNetX MNXR94984.
- N-Acetyl-D-mannosamine [periplasm] + Phosphoenolpyruvate [cytosol] → N-Acetyl-D-mannosamine 6-phosphate [cytosol] + Pyruvate [cytosol]. N-acetyl-D-mannosamine transport via PTS  (periplasm), encoded by BPNFEDHH_00719. MetaNetX MNXR95275.
- N-Acetylneuraminate [periplasm] + H+ [periplasm] → N-Acetylneuraminate [cytosol] + H+ [cytosol]. N-acetylneuraminate proton symport (periplasm), encoded by BPNFEDHH_01252. Rhea 28987, 28988; MetaNetX MNXR95291.
- 2-Oxoglutarate [periplasm] + H+ [periplasm] → 2-Oxoglutarate [cytosol] + H+ [cytosol]. 2-oxoglutarate reversible transport via symport (periplasm), encoded by BPNFEDHH_00756. Rhea 29011, 29012; MetaNetX MNXR95661.
- D-Alanyl-D-alanine [periplasm] + ATP [cytosol] + H2O [cytosol] → ADP [cytosol] + D-Alanyl-D-alanine [cytosol] + H+ [cytosol] + Phosphate [cytosol]. D-alanyl-D-alanine (DalaDala) transport via ABC system (periplasm), encoded by BPNFEDHH_01332. MetaNetX MNXR95677.
- L-Alanine [periplasm] + ATP [cytosol] + H2O [cytosol] → ADP [cytosol] + L-Alanine [cytosol] + H+ [cytosol] + Phosphate [cytosol]. L-alanine transport via ABC system (periplasm), encoded by BPNFEDHH_01669 or (BPNFEDHH_00079 and BPNFEDHH_00080) or (BPNFEDHH_00077 and BPNFEDHH_00079 and BPNFEDHH_00080). MetaNetX MNXR95703.
- L-Alanine [periplasm] + H+ [periplasm] → L-Alanine [cytosol] + H+ [cytosol]. L-alanine transport in via proton symport (periplasm), encoded by BPNFEDHH_00112. Rhea 29443, 29444; MetaNetX MNXR95704.
- D-Allose [periplasm] + ATP [cytosol] + H2O [cytosol] → ADP [cytosol] + D-Allose [cytosol] + H+ [cytosol] + Phosphate [cytosol]. D-allose transport via ABC system (periplasm), encoded by BPNFEDHH_01673. MetaNetX MNXR95775.
- L-Ascorbate [periplasm] + Phosphoenolpyruvate [cytosol] → L-ascorbate-6-phosphate [cytosol] + Pyruvate [cytosol]. L-ascorbate transport via PEP:Pyr PTS (periplasm), encoded by BPNFEDHH_01176. MetaNetX MNXR138069.
- Arsenate [periplasm] + H+ [periplasm] → Arsenate [cytosol] + H+ [cytosol]. Arsenate reversible transport via symport (periplasm), no gene assigned. MetaNetX MNXR96074.
- Beta-Alanine [periplasm] + H+ [periplasm] → Beta-Alanine [cytosol] + H+ [cytosol]. Beta-alanine transport in via proton symport (periplasm), encoded by BPNFEDHH_00112. Rhea 29459, 29460; MetaNetX MNXR96212.
- Benzoate [periplasm] + H+ [periplasm] → Benzoate [cytosol] + H+ [cytosol]. Benzoate transport in via proton symport (periplasm), encoded by BPNFEDHH_00513. MetaNetX MNXR96371.
- ATP [cytosol] + Calcium [periplasm] + H2O [cytosol] → ADP [cytosol] + Calcium [cytosol] + H+ [cytosol] + Phosphate [cytosol]. Calcium transport via ABC system (periplasm) (EC 3.6.3.8), encoded by BPNFEDHH_00029 or BPNFEDHH_00568. Rhea 18105, 18106; MetaNetX MNXR96434.
- Cadmium [cytosol] + H+ [periplasm] + Potassium [periplasm] → Cadmium [periplasm] + H+ [cytosol] + Potassium [cytosol]. Cadmium (Cd+2) transport out via proton antiport (periplasm), encoded by BPNFEDHH_00303 or BPNFEDHH_01512. MetaNetX MNXR96498.
- Cellobiose [extracellular space] + Phosphoenolpyruvate [cytosol] → 6-Phospho-beta-D-glucosyl-(1,4)-D-glucose [cytosol] + Pyruvate [cytosol]. Cellobiose transport via PEPPyr PTS, encoded by (BPNFEDHH_01870 and BPNFEDHH_01871) or (BPNFEDHH_01870 and BPNFEDHH_01913) or (BPNFEDHH_00530 and BPNFEDHH_00534 and BPNFEDHH_01870) or (BPNFEDHH_00534 and BPNFEDHH_01870 and BPNFEDHH_01871) or (BPNFEDHH_00530 and BPNFEDHH_00532 and BPNFEDHH_01870 and BPNFEDHH_01913). MetaNetX MNXR96586.
- ATP [cytosol] + Cys Gly [periplasm] + H2O [cytosol] → ADP [cytosol] + Cys Gly [cytosol] + H+ [cytosol] + Phosphate [cytosol]. L-Cysteinylglycine (Cys-Gly) transport via ABC system (periplasm), encoded by BPNFEDHH_01332. MetaNetX MNXR96656.
- CO2 [periplasm] ⇌ CO2 [cytosol]. CO2 transporter via diffusion (periplasm), spontaneous (no gene). MetaNetX MNXR96810.
- Co2+ [cytosol] + H+ [periplasm] + Potassium [periplasm] → Co2+ [periplasm] + H+ [cytosol] + Potassium [cytosol]. Cobalt transport out via proton antiporter (periplasm), encoded by BPNFEDHH_00303 or BPNFEDHH_01512. MetaNetX MNXR96822.
- ATP [cytosol] + Copper [periplasm] + H2O [cytosol] → ADP [cytosol] + Copper [cytosol] + H+ [cytosol] + Phosphate [cytosol]. Copper transport via ABC system (periplasm) (EC 3.6.3.4), encoded by BPNFEDHH_00655 or BPNFEDHH_01968. Rhea 10376, 10377; MetaNetX MNXR96952.
- Hydrogen cyanide [periplasm] + H+ [periplasm] → Hydrogen cyanide [cytosol] + H+ [cytosol]. Cyanate transport via proton symport  periplasm, encoded by BPNFEDHH_01363.
- D-Alanine [periplasm] + ATP [cytosol] + H2O [cytosol] → ADP [cytosol] + D-Alanine [cytosol] + H+ [cytosol] + Phosphate [cytosol]. D-alanine transport via ABC peptide transporter, encoded by BPNFEDHH_00080.
- D-Alanine [periplasm] + H+ [periplasm] → D-Alanine [cytosol] + H+ [cytosol]. D-alanine transport in via proton symport (periplasm), encoded by BPNFEDHH_00112. Rhea 28903, 28904; MetaNetX MNXR97135.
- Meso-2,6-Diaminoheptanedioate [periplasm] + ATP [cytosol] + H2O [cytosol] → Meso-2,6-Diaminoheptanedioate [cytosol] + ADP [cytosol] + H+ [cytosol] + Phosphate [cytosol]. M-diaminopimelic acid ABC transport (periplasm), encoded by BPNFEDHH_00176. MetaNetX MNXR97146.
- D Arabinose [periplasm] + ATP [cytosol] + H2O [cytosol] → ADP [cytosol] + D Arabinose [cytosol] + H+ [cytosol] + Phosphate [cytosol]. D-arabinose transport via ABC system (periplasm), encoded by BPNFEDHH_01673. MetaNetX MNXR95934.
- H+ [periplasm] + D-Serine [periplasm] → H+ [cytosol] + D-Serine [cytosol]. D-serine transport in via proton symport (periplasm), encoded by BPNFEDHH_00112. MetaNetX MNXR97798.
- 1-deoxy-D-xylulose [periplasm] + H+ [periplasm] → 1-deoxy-D-xylulose [cytosol] + H+ [cytosol]. 1-deoxy-d-xyluose transport, no gene assigned. MetaNetX MNXR97834.
- ATP [cytosol] + Ferribactin Pputida KT2440 specific [cytosol] + H2O [cytosol] → ADP [cytosol] + Ferribactin Pputida KT2440 specific [periplasm] + H+ [cytosol] + Phosphate [cytosol]. Ferribactin  ABC system  cytoplasm to periplasm, no gene assigned.
- Enterochelin [cytosol] + H+ [periplasm] → Enterochelin [periplasm] + H+ [cytosol]. Enterochelin transport (secretion), encoded by BPNFEDHH_00520. Rhea 29435, 29436; MetaNetX MNXR99550.
- D-Fructose [periplasm] + Phosphoenolpyruvate [cytosol] → D-Fructose 6-phosphate [cytosol] + Pyruvate [cytosol]. Fructose transport via PEP:Pyr PTS (f6p generating) (periplasm), encoded by BPNFEDHH_00719. MetaNetX MNXR99662.
- ATP [cytosol] + D-Galactose [periplasm] + H2O [cytosol] → ADP [cytosol] + D-Galactose [cytosol] + H+ [cytosol] + Phosphate [cytosol]. D-galactose transport via ABC system (periplasm) (EC 3.6.3.17), encoded by BPNFEDHH_01672 or BPNFEDHH_01673. MetaNetX MNXR100023.
- D-Glucosamine [periplasm] + Phosphoenolpyruvate [cytosol] → D-Glucosamine 6-phosphate [cytosol] + Pyruvate [cytosol]. D-glucosamine transport via PEP:Pyr PTS (periplasm), encoded by BPNFEDHH_00719. MetaNetX MNXR100034.
- ATP [cytosol] + D-Glucose [periplasm] + H2O [cytosol] → ADP [cytosol] + D-Glucose [cytosol] + H+ [cytosol] + Phosphate [cytosol]. D-glucose transport via ABC system (periplasm) (EC 3.6.3.17), encoded by BPNFEDHH_00516 or BPNFEDHH_01673. MetaNetX MNXR100236.
- D-Glucose [periplasm] + Phosphoenolpyruvate [cytosol] → D-Glucose 6-phosphate [cytosol] + Pyruvate [cytosol]. D-glucose transport via PEP:Pyr PTS (periplasm), encoded by BPNFEDHH_00719. MetaNetX MNXR100237.
- ATP [cytosol] + L-Glutamine [periplasm] + H2O [cytosol] → ADP [cytosol] + L-Glutamine [cytosol] + H+ [cytosol] + Phosphate [cytosol]. L-glutamine transport via ABC system (periplasm) (EC 3.6.3.21), encoded by BPNFEDHH_00710 or (BPNFEDHH_00710 and BPNFEDHH_01669). Rhea 29895, 29896; MetaNetX MNXR100258.
- 4-Aminobutanoate [cytosol] + L-Glutamate [periplasm] ⇌ 4-Aminobutanoate [periplasm] + L-Glutamate [cytosol]. 4-aminobutyrate/glutamate antiport (periplasm), no gene assigned. Rhea 28919, 28920; MetaNetX MNXR100276.
- Glutarate [periplasm] + H+ [periplasm] → Glutarate [cytosol] + H+ [cytosol]. Glutarate reversible transport via symport  periplasm, encoded by BPNFEDHH_00756.
- Glycine betaine [cytosol] + H+ [periplasm] → Glycine betaine [periplasm] + H+ [cytosol]. Glycine betaine transport via proton antiport (periplasm), no gene assigned.
- Glycerol [cytosol] ⇌ Glycerol [periplasm]. Glycerol transport via channel (periplasm), spontaneous (no gene). Rhea 29675, 29676; MetaNetX MNXR100343.
- ATP [cytosol] + Reduced glutathione [cytosol] + H2O [cytosol] → ADP [cytosol] + Reduced glutathione [periplasm] + H+ [cytosol] + Phosphate [cytosol]. Glutathione export via ABC system (cytoplasm to periplasm), encoded by BPNFEDHH_01235. Rhea 29787, 29788; MetaNetX MNXR100447.
- H2O [periplasm] ⇌ H2O [cytosol]. H2O transport via diffusion (periplasm), encoded by BPNFEDHH_01699 (can also be spontaneous). Rhea 29667, 29668; MetaNetX MNXR98641.
- ATP [cytosol] + H2O [cytosol] + L-Histidine [periplasm] → ADP [cytosol] + H+ [cytosol] + L-Histidine [cytosol] + Phosphate [cytosol]. L-histidine transport via ABC system (periplasm) (EC 3.6.3.21), encoded by BPNFEDHH_00217 or BPNFEDHH_01669. Rhea 29891, 29892; MetaNetX MNXR100644.
- D-Mannose [periplasm] + Phosphoenolpyruvate [cytosol] → D-Mannose 6-phosphate [cytosol] + Pyruvate [cytosol]. D-mannose transport via PEP:Pyr PTS (periplasm), encoded by BPNFEDHH_00719. MetaNetX MNXR101401.
- ATP [cytosol] + H2O [cytosol] + D-Methionine [periplasm] → ADP [cytosol] + H+ [cytosol] + D-Methionine [cytosol] + Phosphate [cytosol]. D-methionine transport via ABC system (periplasm), encoded by BPNFEDHH_00217 or BPNFEDHH_01118. Rhea 29767, 29768; MetaNetX MNXR101472.
- H+ [periplasm] + S-Methyl-L-methionine [periplasm] → H+ [cytosol] + S-Methyl-L-methionine [cytosol]. S-methylmethionine permease (periplasm), encoded by BPNFEDHH_01886. MetaNetX MNXR101658.
- D-Mannitol [periplasm] + Phosphoenolpyruvate [cytosol] → D-Mannitol 1-phosphate [cytosol] + Pyruvate [cytosol]. Mannitol transport via PEP:Pyr PTS (periplasm), encoded by BPNFEDHH_01175. MetaNetX MNXR101677.
- H+ [periplasm] + Potassium [periplasm] + Nickel [cytosol] → H+ [cytosol] + Potassium [cytosol] + Nickel [periplasm]. Nickel transport out via antiport (periplasm), encoded by BPNFEDHH_00303 or BPNFEDHH_01512. MetaNetX MNXR101957.
- ATP [cytosol] + H2O [cytosol] + Ornithine [periplasm] → ADP [cytosol] + H+ [cytosol] + Ornithine [cytosol] + Phosphate [cytosol]. Ornithine transport via ABC system (periplasm) (EC 3.6.3.21), encoded by BPNFEDHH_00175 or BPNFEDHH_00217. Rhea 29883, 29884; MetaNetX MNXR102222.
- ATP [cytosol] + H2O [cytosol] + 1,2-didodecanoyl-sn-glycerol 3-phosphate [cytosol] → ADP [cytosol] + H+ [cytosol] + 1,2-didodecanoyl-sn-glycerol 3-phosphate [periplasm] + Phosphate [cytosol]. Phosphatidate transport via ABC system (n-C12:0, periplasm), encoded by BPNFEDHH_01234 or BPNFEDHH_01560. MetaNetX MNXR102304.
- ATP [cytosol] + H2O [cytosol] + 1,2-ditetradecanoyl-sn-glycerol 3-phosphate [cytosol] → ADP [cytosol] + H+ [cytosol] + 1,2-ditetradecanoyl-sn-glycerol 3-phosphate [periplasm] + Phosphate [cytosol]. Phosphatidate transport via ABC system (n-C14:0, periplasm), encoded by BPNFEDHH_01234 or BPNFEDHH_01560. MetaNetX MNXR102305.
- ATP [cytosol] + H2O [cytosol] + 1,2-ditetradec-7-enoyl-sn-glycerol 3-phosphate [cytosol] → ADP [cytosol] + H+ [cytosol] + 1,2-ditetradec-7-enoyl-sn-glycerol 3-phosphate [periplasm] + Phosphate [cytosol]. Phosphatidate transport via ABC system (n-C14:1, periplasm), encoded by BPNFEDHH_01234 or BPNFEDHH_01560. MetaNetX MNXR102306.
- ATP [cytosol] + H2O [cytosol] + 1,2-dihexadecanoyl-sn-glycerol 3-phosphate [cytosol] → ADP [cytosol] + H+ [cytosol] + 1,2-dihexadecanoyl-sn-glycerol 3-phosphate [periplasm] + Phosphate [cytosol]. Phosphatidate transport via ABC system (n-C16:0, periplasm), encoded by BPNFEDHH_01234 or BPNFEDHH_01560. MetaNetX MNXR102307.
- ATP [cytosol] + H2O [cytosol] + 1,2-dihexadec-9-enoyl-sn-glycerol 3-phosphate [cytosol] → ADP [cytosol] + H+ [cytosol] + 1,2-dihexadec-9-enoyl-sn-glycerol 3-phosphate [periplasm] + Phosphate [cytosol]. Phosphatidate transport via ABC system (n-C16:1, periplasm), encoded by BPNFEDHH_01234 or BPNFEDHH_01560. MetaNetX MNXR102308.
- ATP [cytosol] + H2O [cytosol] + 1,2-dioctadecanoyl-sn-glycerol 3-phosphate [cytosol] → ADP [cytosol] + H+ [cytosol] + 1,2-dioctadecanoyl-sn-glycerol 3-phosphate [periplasm] + Phosphate [cytosol]. Phosphatidate transport via ABC system (n-C18:0, periplasm), encoded by BPNFEDHH_01234 or BPNFEDHH_01560. MetaNetX MNXR102309.
- ATP [cytosol] + H2O [cytosol] + 1,2-dioctadec-11-enoyl-sn-glycerol 3-phosphate [cytosol] → ADP [cytosol] + H+ [cytosol] + 1,2-dioctadec-11-enoyl-sn-glycerol 3-phosphate [periplasm] + Phosphate [cytosol]. Phosphatidate transport via ABC system (n-C18:1, periplasm), encoded by BPNFEDHH_01234 or BPNFEDHH_01560. MetaNetX MNXR102310.
- ATP [cytosol] + H2O [cytosol] + Phosphatidylethanolamine (didodecanoyl, n-C12:0) [cytosol] → ADP [cytosol] + H+ [cytosol] + Phosphatidylethanolamine (didodecanoyl, n-C12:0) [periplasm] + Phosphate [cytosol]. Phosphatidylethanolamine transport via ABC system (n-C12:0, periplasm), encoded by BPNFEDHH_01234 or BPNFEDHH_01560. MetaNetX MNXR102441.
- ATP [cytosol] + H2O [cytosol] + Phosphatidylethanolamine (ditetradec-7-enoyl, n-C14:1) [cytosol] → ADP [cytosol] + H+ [cytosol] + Phosphatidylethanolamine (ditetradec-7-enoyl, n-C14:1) [periplasm] + Phosphate [cytosol]. Phosphatidylethanolamine transport via ABC system (n-C14:1, periplasm), encoded by BPNFEDHH_01234 or BPNFEDHH_01560. MetaNetX MNXR102443.
- ATP [cytosol] + H2O [cytosol] + Phosphatidylethanolamine (dihexadec-9enoyl, n-C16:1) [cytosol] → ADP [cytosol] + H+ [cytosol] + Phosphatidylethanolamine (dihexadec-9enoyl, n-C16:1) [periplasm] + Phosphate [cytosol]. Phosphatidylethanolamine transport via ABC system (n-C16:1, periplasm), encoded by BPNFEDHH_01234 or BPNFEDHH_01560. MetaNetX MNXR102445.
- ATP [cytosol] + H2O [cytosol] + Phosphatidylglycerol (didodecanoyl, n-C12:0) [cytosol] → ADP [cytosol] + H+ [cytosol] + Phosphatidylglycerol (didodecanoyl, n-C12:0) [periplasm] + Phosphate [cytosol]. Phosphatidylglycerol transport via ABC system (n-C12:0, periplasm), encoded by BPNFEDHH_01234 or BPNFEDHH_01560. MetaNetX MNXR102516.
- ATP [cytosol] + H2O [cytosol] + Phosphatidylglycerol (ditetradecanoyl, n-C14:0) [cytosol] → ADP [cytosol] + H+ [cytosol] + Phosphatidylglycerol (ditetradecanoyl, n-C14:0) [periplasm] + Phosphate [cytosol]. Phosphatidylglycerol transport via ABC system (n-C14:0, periplasm), encoded by BPNFEDHH_01234 or BPNFEDHH_01560. MetaNetX MNXR102517.
- ATP [cytosol] + H2O [cytosol] + Phosphatidylglycerol (ditetradec-7-enoyl, n-C14:1) [cytosol] → ADP [cytosol] + H+ [cytosol] + Phosphatidylglycerol (ditetradec-7-enoyl, n-C14:1) [periplasm] + Phosphate [cytosol]. Phosphatidylglycerol transport via ABC system (n-C14:1, periplasm), encoded by BPNFEDHH_01234 or BPNFEDHH_01560. MetaNetX MNXR102518.
- ATP [cytosol] + H2O [cytosol] + Phosphatidylglycerol (dihexadecanoyl, n-C16:0) [cytosol] → ADP [cytosol] + H+ [cytosol] + Phosphatidylglycerol (dihexadecanoyl, n-C16:0) [periplasm] + Phosphate [cytosol]. Phosphatidylglycerol transport via ABC system (n-C16:0, periplasm), encoded by BPNFEDHH_01234 or BPNFEDHH_01560. MetaNetX MNXR102519.
- ATP [cytosol] + H2O [cytosol] + Phosphatidylglycerol (dihexadec-9-enoyl, n-C16:1) [cytosol] → ADP [cytosol] + H+ [cytosol] + Phosphatidylglycerol (dihexadec-9-enoyl, n-C16:1) [periplasm] + Phosphate [cytosol]. Phosphatidylglycerol transport via ABC system (n-C16:1, periplasm), encoded by BPNFEDHH_01234 or BPNFEDHH_01560. MetaNetX MNXR102520.
- ATP [cytosol] + H2O [cytosol] + Phosphatidylglycerol (dioctadecanoyl, n-C18:0) [cytosol] → ADP [cytosol] + H+ [cytosol] + Phosphatidylglycerol (dioctadecanoyl, n-C18:0) [periplasm] + Phosphate [cytosol]. Phosphatidylglycerol transport via ABC system (n-C18:0, periplasm), encoded by BPNFEDHH_01234 or BPNFEDHH_01560. MetaNetX MNXR102521.
- ATP [cytosol] + H2O [cytosol] + Phosphatidylglycerol (dioctadec-11-enoyl, n-C18:1) [cytosol] → ADP [cytosol] + H+ [cytosol] + Phosphatidylglycerol (dioctadec-11-enoyl, n-C18:1) [periplasm] + Phosphate [cytosol]. Phosphatidylglycerol transport via ABC system (n-C18:1, periplasm), encoded by BPNFEDHH_01234 or BPNFEDHH_01560. MetaNetX MNXR102524.
- ATP [cytosol] + H2O [cytosol] + Phosphatidylglycerophosphate (didodecanoyl, n-C12:0) [cytosol] → ADP [cytosol] + H+ [cytosol] + Phosphatidylglycerophosphate (didodecanoyl, n-C12:0) [periplasm] + Phosphate [cytosol]. Phosphatidylglycerophosphate transport via ABC system (n-C12:0, periplasm), encoded by BPNFEDHH_01234 or BPNFEDHH_01560. MetaNetX MNXR102550.
- ATP [cytosol] + H2O [cytosol] + Phosphatidylglycerophosphate (ditetradecanoyl, n-C14:0) [cytosol] → ADP [cytosol] + H+ [cytosol] + Phosphatidylglycerophosphate (ditetradecanoyl, n-C14:0) [periplasm] + Phosphate [cytosol]. Phosphatidylglycerophosphate transport via ABC system (n-C14:0, periplasm), encoded by BPNFEDHH_01234 or BPNFEDHH_01560. MetaNetX MNXR102551.
- ATP [cytosol] + H2O [cytosol] + Phosphatidylglycerophosphate (ditetradec-7-enoyl, n-C14:1) [cytosol] → ADP [cytosol] + H+ [cytosol] + Phosphatidylglycerophosphate (ditetradec-7-enoyl, n-C14:1) [periplasm] + Phosphate [cytosol]. Phosphatidylglycerophosphate transport via ABC system (n-C14:1, periplasm), encoded by BPNFEDHH_01234 or BPNFEDHH_01560. MetaNetX MNXR102552.
- ATP [cytosol] + H2O [cytosol] + Phosphatidylglycerophosphate (dihexadecanoyl, n-C16:0) [cytosol] → ADP [cytosol] + H+ [cytosol] + Phosphatidylglycerophosphate (dihexadecanoyl, n-C16:0) [periplasm] + Phosphate [cytosol]. Phosphatidylglycerophosphate transport via ABC system (n-C16:0, periplasm), encoded by BPNFEDHH_01234 or BPNFEDHH_01560. MetaNetX MNXR102553.
- ATP [cytosol] + H2O [cytosol] + Phosphatidylglycerophosphate (dihexadec-9-enoyl, n-C16:1) [cytosol] → ADP [cytosol] + H+ [cytosol] + Phosphatidylglycerophosphate (dihexadec-9-enoyl, n-C16:1) [periplasm] + Phosphate [cytosol]. Phosphatidylglycerophosphate transport via ABC system (n-C16:1, periplasm), encoded by BPNFEDHH_01234 or BPNFEDHH_01560. MetaNetX MNXR102554.
- ATP [cytosol] + H2O [cytosol] + Phosphatidylglycerophosphate (dioctadecanoyl, n-C18:0) [cytosol] → ADP [cytosol] + H+ [cytosol] + Phosphatidylglycerophosphate (dioctadecanoyl, n-C18:0) [periplasm] + Phosphate [cytosol]. Phosphatidylglycerophosphate transport via ABC system (n-C18:0, periplasm), encoded by BPNFEDHH_01234 or BPNFEDHH_01560. MetaNetX MNXR102555.
- ATP [cytosol] + H2O [cytosol] + Phosphatidylglycerophosphate (dioctadec-11-enoyl, n-C18:1) [cytosol] → ADP [cytosol] + H+ [cytosol] + Phosphatidylglycerophosphate (dioctadec-11-enoyl, n-C18:1) [periplasm] + Phosphate [cytosol]. Phosphatidylglycerophosphate transport via ABC system (n-C18:1, periplasm), encoded by BPNFEDHH_01234 or BPNFEDHH_01560. MetaNetX MNXR102558.
- ATP [cytosol] + H2O [cytosol] + L-Proline [periplasm] → ADP [cytosol] + H+ [cytosol] + Phosphate [cytosol] + L-Proline [cytosol]. L-proline transport via ABC system (periplasm), encoded by BPNFEDHH_01669. Rhea 29815, 29816; MetaNetX MNXR103210.
- ATP [cytosol] + H2O [cytosol] + Putrescine [periplasm] → ADP [cytosol] + H+ [cytosol] + Phosphate [cytosol] + Putrescine [cytosol]. Putrescine transport via ABC system (periplasm) (EC 3.6.3.31), encoded by BPNFEDHH_00217 or BPNFEDHH_01648 or BPNFEDHH_01669 or BPNFEDHH_01693. Rhea 29995, 29996; MetaNetX MNXR103338.
- H+ [periplasm] + Putrescine [periplasm] → H+ [cytosol] + Putrescine [cytosol]. Putrescine transport in via proton symport, encoded by BPNFEDHH_01627. Rhea 28891, 28892; MetaNetX MNXR103340.
- ATP [cytosol] + H2O [cytosol] + D-Ribose [periplasm] → ADP [cytosol] + H+ [cytosol] + Phosphate [cytosol] + D-Ribose [cytosol]. D-ribose transport via ABC system (periplasm) (EC 3.6.3.17), encoded by BPNFEDHH_00201 or BPNFEDHH_00479 or BPNFEDHH_00502 or BPNFEDHH_01672 or BPNFEDHH_01673 or (BPNFEDHH_00479 and BPNFEDHH_01672). Rhea 29903, 29904; MetaNetX MNXR104034.
- ATP [cytosol] + H2O [cytosol] + Sulfite [periplasm] → ADP [cytosol] + H+ [cytosol] + Phosphate [cytosol] + Sulfite [cytosol]. Sulfite transport via ABC system (periplasm), encoded by BPNFEDHH_00217 or BPNFEDHH_02041. MetaNetX MNXR104458.
- Thiocyanate [periplasm] ⇌ Thiocyanate [cytosol]. Thiocyanate transport via diffusion  periplasm to periplasm, spontaneous (no gene).
- ATP [cytosol] + H2O [cytosol] + Thiamin [periplasm] → ADP [cytosol] + H+ [cytosol] + Phosphate [cytosol] + Thiamin [cytosol]. Thiamine transport via ABC system (periplasm), encoded by BPNFEDHH_00516 or BPNFEDHH_01669. MetaNetX MNXR138862.
- Urea [periplasm] ⇌ Urea [cytosol]. Urea transport via facilitate diffusion (periplasm), no gene assigned. Rhea 32799, 32800; MetaNetX MNXR105156.
- H+ [periplasm] + Vanillate [periplasm] → H+ [cytosol] + Vanillate [cytosol]. Vanillateproton symport transport, encoded by BPNFEDHH_00513. MetaNetX MNXR105192.
- H+ [periplasm] + Vanillin [periplasm] → H+ [cytosol] + Vanillin [cytosol]. Vanillinproton symport transport, encoded by BPNFEDHH_00513. MetaNetX MNXR105211.
- H+ [periplasm] + Xanthine [periplasm] → H+ [cytosol] + Xanthine [cytosol]. Xanthine transport in via proton symport (periplasm), encoded by BPNFEDHH_00537. Rhea 29663, 29664; MetaNetX MNXR105227.
- Xanthine [periplasm] ⇌ Xanthine [cytosol]. Xanthine reversible transport (periplasm), no gene assigned. MetaNetX MNXR105226.
- ATP [cytosol] + H2O [cytosol] + D-Xylose [periplasm] → ADP [cytosol] + H+ [cytosol] + Phosphate [cytosol] + D-Xylose [cytosol]. D-xylose transport via ABC system (periplasm), encoded by BPNFEDHH_01673. Rhea 29899, 29900; MetaNetX MNXR105268.
- H+ [periplasm] + D-Xylose [periplasm] → H+ [cytosol] + D-Xylose [cytosol]. D-xylose transport in via proton symport (periplasm), encoded by BPNFEDHH_00504. Rhea 28959, 28960; MetaNetX MNXR105271.
- H+ [periplasm] + Potassium [periplasm] + Zinc [cytosol] → H+ [cytosol] + Potassium [cytosol] + Zinc [periplasm]. Zinc transport out via antiport (periplasm), encoded by BPNFEDHH_00303 or BPNFEDHH_01512. MetaNetX MNXR105279.
- 4-Hydroxybenzoate [cytosol] + H+ [periplasm] → 4-Hydroxybenzoate [periplasm] + H+ [cytosol]. 4-hydroxybenzoate transport out via antiporter, no gene assigned.
- 4-Hydroxybenzoate [periplasm] + H+ [periplasm] → 4-Hydroxybenzoate [cytosol] + H+ [cytosol]. UHBZ1t LPAREN pp RPAREN, encoded by BPNFEDHH_00513. MetaNetX MNXR105109.
- L-Arabinose [periplasm] + ATP [cytosol] + H2O [cytosol] → ADP [cytosol] + L-Arabinose [cytosol] + H+ [cytosol] + Phosphate [cytosol]. L-arabinose transport via ABC system (periplasm) (EC 3.6.3.17), encoded by BPNFEDHH_01673. MetaNetX MNXR95935.
- L-Arabinose [cytosol] + H+ [periplasm] → L-Arabinose [periplasm] + H+ [cytosol]. L-arabinose transport via proton antiport (periplasm), no gene assigned. MetaNetX MNXR95937.
- L-Arginine [periplasm] + ATP [cytosol] + H2O [cytosol] → ADP [cytosol] + L-Arginine [cytosol] + H+ [cytosol] + Phosphate [cytosol]. L-arginine transport via ABC system (periplasm) (EC 3.6.3.21), encoded by BPNFEDHH_00217 or BPNFEDHH_00710. Rhea 29879, 29880; MetaNetX MNXR95952.
- L-Arginine [cytosol] + H+ [periplasm] → L-Arginine [periplasm] + H+ [cytosol]. L-arginine transport out via proton antiport (cytoplasm to periplasm), no gene assigned. MetaNetX MNXR95954.
- ATP [cytosol] + Chromate [periplasm] + H2O [cytosol] → ADP [cytosol] + Chromate [cytosol] + H+ [cytosol] + Phosphate [cytosol]. Chromate transport via ABC system (periplasm), encoded by BPNFEDHH_00217 or BPNFEDHH_02041. MetaNetX MNXR96912.
- Chromate [cytosol] + H+ [periplasm] → Chromate [periplasm] + H+ [cytosol]. Chromate transport out via proton antiport (cytoplasm to periplasm), no gene assigned. MetaNetX MNXR96913.
- ATP [cytosol] + L-Cysteine [cytosol] + H2O [cytosol] → ADP [cytosol] + L-Cysteine [periplasm] + H+ [cytosol] + Phosphate [cytosol]. L-cysteine export via ABC system (cytoplasm to periplasm) (EC 3.6.3.21), no gene assigned. Rhea 29783, 29784; MetaNetX MNXR97026.
- ATP [cytosol] + L-Cysteine [periplasm] + H2O [cytosol] → ADP [cytosol] + L-Cysteine [cytosol] + H+ [cytosol] + Phosphate [cytosol]. L-cysteine uptake via ABC system (periplasm) (EC 3.6.3.21), encoded by BPNFEDHH_00176 and BPNFEDHH_01605 and BPNFEDHH_01634. Rhea 29783, 29784; MetaNetX MNXR97025.
- Fe2+ [periplasm] + GTP [cytosol] + H2O [cytosol] → Fe2+ [cytosol] + GDP [cytosol] + H+ [cytosol] + Phosphate [cytosol]. Iron (II) transport via ABC system (GTP) (periplasm), encoded by BPNFEDHH_01523. MetaNetX MNXR99502.
- Fe2+ [cytosol] + H+ [periplasm] + Potassium [periplasm] → Fe2+ [periplasm] + H+ [cytosol] + Potassium [cytosol]. Iron(II) transport out via antiport (periplasm), encoded by BPNFEDHH_00303 or BPNFEDHH_01512. MetaNetX MNXR99507.
- Glycine [periplasm] + H+ [periplasm] → Glycine [cytosol] + H+ [cytosol]. Glycine transport in via proton symport (periplasm), encoded by BPNFEDHH_00112. Rhea 28899, 28900; MetaNetX MNXR100368.
- Glycine [cytosol] ⇌ Glycine [periplasm]. Glycine transport via facillitated diffusion, no gene assigned.
- H+ [periplasm] + L-Homoserine [cytosol] → H+ [cytosol] + L-Homoserine [periplasm]. L-homoserineserine efflux via proton symport, encoded by BPNFEDHH_00574. Rhea 29003, 29004; MetaNetX MNXR100676.
- H+ [periplasm] + L-Homoserine [periplasm] → H+ [cytosol] + L-Homoserine [cytosol]. L homoserine via proton symport, no gene assigned.
- ATP [cytosol] + H2O [cytosol] + L-Isoleucine [periplasm] → ADP [cytosol] + H+ [cytosol] + L-Isoleucine [cytosol] + Phosphate [cytosol]. L-isoleucine transport via ABC system (periplasm), encoded by BPNFEDHH_00080 or (BPNFEDHH_00079 and BPNFEDHH_00080) or (BPNFEDHH_00077 and BPNFEDHH_00079 and BPNFEDHH_00080). Rhea 29819, 29820; MetaNetX MNXR100821.
- H+ [periplasm] + L-Isoleucine [cytosol] → H+ [cytosol] + L-Isoleucine [periplasm]. L-isoleucine transport out via proton antiport (periplasm), no gene assigned.
- ATP [cytosol] + H2O [cytosol] + L-Leucine [periplasm] → ADP [cytosol] + H+ [cytosol] + L-Leucine [cytosol] + Phosphate [cytosol]. L-leucine transport via ABC system (periplasm), encoded by BPNFEDHH_00080 or BPNFEDHH_01669 or (BPNFEDHH_00079 and BPNFEDHH_00080) or (BPNFEDHH_00077 and BPNFEDHH_00079 and BPNFEDHH_00080). Rhea 29807, 29808; MetaNetX MNXR101054.
- H+ [periplasm] + L-Leucine [cytosol] → H+ [cytosol] + L-Leucine [periplasm]. L-leucine transport out via proton antiport (periplasm), no gene assigned.
- ATP [cytosol] + H2O [cytosol] + L-Lysine [periplasm] → ADP [cytosol] + H+ [cytosol] + L-Lysine [cytosol] + Phosphate [cytosol]. L-lysine transport via ABC system (periplasm) (EC 3.6.3.21), encoded by BPNFEDHH_00175 or BPNFEDHH_00217 or BPNFEDHH_00710. Rhea 29887, 29888; MetaNetX MNXR101265.
- H+ [periplasm] + L-Lysine [cytosol] → H+ [cytosol] + L-Lysine [periplasm]. L-lysine transport out via proton antiport (cytoplasm to periplasm), no gene assigned. MetaNetX MNXR101267.
- H+ [periplasm] + L-Lysine [periplasm] → H+ [cytosol] + L-Lysine [cytosol]. L-lysine transport in via proton symport (periplasm), encoded by BPNFEDHH_01327. Rhea 28911, 28912; MetaNetX MNXR101266.
- H+ [periplasm] + Melibiose [periplasm] → H+ [cytosol] + Melibiose [cytosol]. Melibiose transport in via symport (periplasm), encoded by BPNFEDHH_00489. MetaNetX MNXR138587.
- H+ [periplasm] + Melibiose [cytosol] → H+ [cytosol] + Melibiose [periplasm]. Melibiose transport in via antiport (periplasm), no gene assigned. MetaNetX MNXR138588.
- ATP [cytosol] + H2O [cytosol] + L-Methionine [periplasm] → ADP [cytosol] + H+ [cytosol] + L-Methionine [cytosol] + Phosphate [cytosol]. L-methionine transport via ABC system (periplasm), encoded by BPNFEDHH_00217 or BPNFEDHH_01118. Rhea 29779, 29780; MetaNetX MNXR101489.
- H+ [periplasm] + L-Methionine [cytosol] → H+ [cytosol] + L-Methionine [periplasm]. L-methionine tranport out via proton antiport (periplasm), no gene assigned.
- ATP [cytosol] + H2O [cytosol] + Spermidine [periplasm] → ADP [cytosol] + H+ [cytosol] + Phosphate [cytosol] + Spermidine [cytosol]. Spermidine transport via ABC system (periplasm) (EC 3.6.3.31), encoded by BPNFEDHH_01648 or BPNFEDHH_01669. Rhea 29999, 30000; MetaNetX MNXR104494.
- H+ [periplasm] + Spermidine [cytosol] → H+ [cytosol] + Spermidine [periplasm]. Spermidine transport out via proton antiport (periplasm), encoded by BPNFEDHH_00843. Rhea 28735, 28736; MetaNetX MNXR104497.
- ATP [cytosol] + H2O [cytosol] + L-Threonine [periplasm] → ADP [cytosol] + H+ [cytosol] + Phosphate [cytosol] + L-Threonine [cytosol]. L-threonine transport via ABC system (periplasm), encoded by (BPNFEDHH_00079 and BPNFEDHH_00080) or (BPNFEDHH_00077 and BPNFEDHH_00079 and BPNFEDHH_00080). MetaNetX MNXR104849.
- H+ [periplasm] + L-Threonine [cytosol] → H+ [cytosol] + L-Threonine [periplasm]. L-threonine efflux transport via proton antiport (periplasm), no gene assigned. Rhea 28995, 28996; MetaNetX MNXR104851.
- H+ [periplasm] + Uracil [periplasm] → H+ [cytosol] + Uracil [cytosol]. Uracil transport in via proton symport (periplasm), encoded by BPNFEDHH_00537. Rhea 29239, 29240; MetaNetX MNXR105148.
- Uracil [cytosol] → Uracil [periplasm]. Uracil export via facillitated diffusion (periplasm), no gene assigned.
- ATP [cytosol] + H2O [cytosol] + L-Valine [periplasm] → ADP [cytosol] + H+ [cytosol] + Phosphate [cytosol] + L-Valine [cytosol]. L-valine transport via ABC system (periplasm), encoded by BPNFEDHH_00080 or (BPNFEDHH_00079 and BPNFEDHH_00080) or (BPNFEDHH_00077 and BPNFEDHH_00079 and BPNFEDHH_00080). Rhea 29803, 29804; MetaNetX MNXR105187.
- H+ [periplasm] + L-Valine [cytosol] → H+ [cytosol] + L-Valine [periplasm]. L-valine transport out via proton antiport (periplasm), encoded by BPNFEDHH_00451.
- H+ [periplasm] + L-Valine [periplasm] → H+ [cytosol] + L-Valine [cytosol]. L-valine reversible transport via proton symport (periplasm), encoded by BPNFEDHH_00451. MetaNetX MNXR105188.

Genes: BPNFEDHH_00513, BPNFEDHH_00719, BPNFEDHH_01252, BPNFEDHH_00756, BPNFEDHH_01332, BPNFEDHH_01669, BPNFEDHH_00079, BPNFEDHH_00080, BPNFEDHH_00077, BPNFEDHH_00112, BPNFEDHH_01673, BPNFEDHH_00217, BPNFEDHH_00710, BPNFEDHH_01176, BPNFEDHH_00029, BPNFEDHH_00568, BPNFEDHH_00303, BPNFEDHH_01512, BPNFEDHH_01870, BPNFEDHH_01871, BPNFEDHH_01913, BPNFEDHH_00530, BPNFEDHH_00534, BPNFEDHH_00532, BPNFEDHH_02041, BPNFEDHH_00655, BPNFEDHH_01968, BPNFEDHH_01363, BPNFEDHH_00176, BPNFEDHH_01605, BPNFEDHH_01634, BPNFEDHH_01523, BPNFEDHH_00520, BPNFEDHH_01672, BPNFEDHH_00516, BPNFEDHH_01235, BPNFEDHH_01699, BPNFEDHH_00574, BPNFEDHH_00175, BPNFEDHH_01327, BPNFEDHH_00489, BPNFEDHH_01118, BPNFEDHH_01886, BPNFEDHH_01175, BPNFEDHH_01234, BPNFEDHH_01560, BPNFEDHH_01648, BPNFEDHH_01693, BPNFEDHH_01627, BPNFEDHH_00201, BPNFEDHH_00479, BPNFEDHH_00502, BPNFEDHH_00843, BPNFEDHH_00537, BPNFEDHH_00451, BPNFEDHH_00504